EC_iCH360 (marco-corrao/iCH360): Cell Envelope Biosynthesis
Organism: Escherichia coli str. K-12 substr. MG1655
68 reactions and 7 genes.
The model file names no subsystems; reactions are grouped by the subsystem or pathway that their identifiers have in BiGG, VMH, KEGG or MetaCyc, so a group may be only a fragment of its pathway.

1. Trans-2-decenoyl-ACP isomerase (T2DECAI_fw)
   Trans-Dec-2-enoyl-[acyl-carrier protein] [cytosol] + 0.0010269 enzyme pool pseudometabolite [extracellular space] -> Cis-dec-3-enoyl-[acyl-carrier protein] (n-C10:1) [cytosol]
   Genes: fabA [b0954]
   MetaNetX MNXR104659

2. 3-oxoacyl-[acyl-carrier-protein] synthase (n-C12:1) (3OAS121_fw), EC 2.3.1.41
   Cis-dec-3-enoyl-[acyl-carrier protein] (n-C10:1) [cytosol] + H+ [cytosol] + Malonyl-[acyl-carrier protein] [cytosol] + 0.00709484 enzyme pool pseudometabolite [extracellular space] -> 3-oxo-cis-dodec-5-enoyl-[acyl-carrier protein] [cytosol] + Acyl carrier protein [cytosol] + CO2 [cytosol]
   Genes: fabB [b2323] and acpP [b1094]
   MetaNetX MNXR94956

3. 3-oxoacyl-[acyl-carrier-protein] reductase (n-C12:1) (3OAR121_fw), EC 1.1.1.100
   3-oxo-cis-dodec-5-enoyl-[acyl-carrier protein] [cytosol] + H+ [cytosol] + Nicotinamide adenine dinucleotide phosphate - reduced [cytosol] + 0.00154305 enzyme pool pseudometabolite [extracellular space] -> (R)-3-hydroxy-cis-dodec-5-enoyl-[acyl-carrier protein] [cytosol] + Nicotinamide adenine dinucleotide phosphate [cytosol]
   Genes: fabG [b1093]
   MetaNetX MNXR94943

4. 3-hydroxyacyl-[acyl-carrier-protein] dehydratase (n-C12:1) (3HAD121_fw), EC 4.2.1.61
   (R)-3-hydroxy-cis-dodec-5-enoyl-[acyl-carrier protein] [cytosol] + 0.00222399 enzyme pool pseudometabolite [extracellular space] -> H2O [cytosol] + Trans-3-cis-5-dodecenoyl-[acyl-carrier protein] [cytosol]
   Genes: fabZ [b0180]
   MetaNetX MNXR94878

5. Enoyl-[acyl-carrier-protein] reductase (NADH) (n-C12:1) (EAR121x_fw), EC 1.3.1.9
   H+ [cytosol] + Nicotinamide adenine dinucleotide - reduced [cytosol] + Trans-3-cis-5-dodecenoyl-[acyl-carrier protein] [cytosol] + 0.00962965 enzyme pool pseudometabolite [extracellular space] -> Cis-dodec-5-enoyl-[acyl-carrier protein] (n-C12:1) [cytosol] + Nicotinamide adenine dinucleotide [cytosol]
   Genes: fabI [b1288]
   MetaNetX MNXR97849

6. 3-oxoacyl-[acyl-carrier-protein] synthase (n-C14:1) (3OAS141_fw), EC 2.3.1.41
   Cis-dodec-5-enoyl-[acyl-carrier protein] (n-C12:1) [cytosol] + H+ [cytosol] + Malonyl-[acyl-carrier protein] [cytosol] + 0.00709324 enzyme pool pseudometabolite [extracellular space] -> 3-oxo-cis-myristol-7-eoyl-[acyl-carrier protein] [cytosol] + Acyl carrier protein [cytosol] + CO2 [cytosol]
   Genes: fabB [b2323] and acpP [b1094]
   MetaNetX MNXR94958

7. 3-oxoacyl-[acyl-carrier-protein] reductase (n-C14:1) (3OAR141_fw), EC 1.1.1.100
   3-oxo-cis-myristol-7-eoyl-[acyl-carrier protein] [cytosol] + H+ [cytosol] + Nicotinamide adenine dinucleotide phosphate - reduced [cytosol] + 0.00154294 enzyme pool pseudometabolite [extracellular space] -> (R)-3-hydroxy-cis-myristol-7-eoyl-[acyl-carrier protein] [cytosol] + Nicotinamide adenine dinucleotide phosphate [cytosol]
   Genes: fabG [b1093]
   MetaNetX MNXR94945

8. 3-hydroxyacyl-[acyl-carrier-protein] dehydratase (n-C14:1) (3HAD141_fw), EC 4.2.1.61
   (R)-3-hydroxy-cis-myristol-7-eoyl-[acyl-carrier protein] [cytosol] + 0.00222359 enzyme pool pseudometabolite [extracellular space] -> H2O [cytosol] + Trans-3-cis-7-myristoleoyl-[acyl-carrier protein] [cytosol]
   Genes: fabZ [b0180]
   MetaNetX MNXR94880

9. Enoyl-[acyl-carrier-protein] reductase (NADH) (n-C14:1) (EAR141x_fw), EC 1.3.1.9
   H+ [cytosol] + Nicotinamide adenine dinucleotide - reduced [cytosol] + Trans-3-cis-7-myristoleoyl-[acyl-carrier protein] [cytosol] + 0.00962965 enzyme pool pseudometabolite [extracellular space] -> Nicotinamide adenine dinucleotide [cytosol] + Cis-tetradec-7-enoyl-[acyl-carrier protein] (n-C14:1) [cytosol]
   Genes: fabI [b1288]
   MetaNetX MNXR97853

10. 3-oxoacyl-[acyl-carrier-protein] synthase (n-C16:1) (3OAS161_fw), EC 2.3.1.41
   H+ [cytosol] + Malonyl-[acyl-carrier protein] [cytosol] + Cis-tetradec-7-enoyl-[acyl-carrier protein] (n-C14:1) [cytosol] + 0.00708682 enzyme pool pseudometabolite [extracellular space] -> 3-oxo-cis-palm-9-eoyl-[acyl-carrier protein] [cytosol] + Acyl carrier protein [cytosol] + CO2 [cytosol]
   Genes: fabB [b2323] and acpP [b1094]
   MetaNetX MNXR94960

11. 3-oxoacyl-[acyl-carrier-protein] reductase (n-C16:1) (3OAR161_fw), EC 1.1.1.100
   3-oxo-cis-palm-9-eoyl-[acyl-carrier protein] [cytosol] + H+ [cytosol] + Nicotinamide adenine dinucleotide phosphate - reduced [cytosol] + 0.00154265 enzyme pool pseudometabolite [extracellular space] -> (R)-3-hydroxy-cis-palm-9-eoyl-[acyl-carrier protein] [cytosol] + Nicotinamide adenine dinucleotide phosphate [cytosol]
   Genes: fabG [b1093]
   MetaNetX MNXR94947

12. 3-hydroxyacyl-[acyl-carrier-protein] dehydratase (n-C16:1) (3HAD161_fw), EC 4.2.1.61
   (R)-3-hydroxy-cis-palm-9-eoyl-[acyl-carrier protein] [cytosol] + 0.00222278 enzyme pool pseudometabolite [extracellular space] -> H2O [cytosol] + Trans-3-cis-9-palmitoleoyl-[acyl-carrier protein] [cytosol]
   Genes: fabZ [b0180]
   MetaNetX MNXR94882

13. Enoyl-[acyl-carrier-protein] reductase (NADH) (n-C16:1) (EAR161x_fw), EC 1.3.1.9
   H+ [cytosol] + Nicotinamide adenine dinucleotide - reduced [cytosol] + Trans-3-cis-9-palmitoleoyl-[acyl-carrier protein] [cytosol] + 0.00962965 enzyme pool pseudometabolite [extracellular space] -> Cis-hexadec-9-enoyl-[acyl-carrier protein] (n-C16:1) [cytosol] + Nicotinamide adenine dinucleotide [cytosol]
   Genes: fabI [b1288]
   MetaNetX MNXR97857

14. 3-oxoacyl-[acyl-carrier-protein] synthase (n-C18:1) (3OAS181_fw), EC 2.3.1.179
   H+ [cytosol] + Cis-hexadec-9-enoyl-[acyl-carrier protein] (n-C16:1) [cytosol] + Malonyl-[acyl-carrier protein] [cytosol] + 0.0168865 enzyme pool pseudometabolite [extracellular space] -> 3-oxo-cis-vacc-11-enoyl-[acyl-carrier protein] [cytosol] + Acyl carrier protein [cytosol] + CO2 [cytosol]
   Genes: (fabF [b1095] and acpP [b1094]) or (fabB [b2323] and acpP [b1094])
   MetaNetX MNXR94962

15. 3-oxoacyl-[acyl-carrier-protein] reductase (n-C18:1) (3OAR181_fw), EC 1.1.1.100
   3-oxo-cis-vacc-11-enoyl-[acyl-carrier protein] [cytosol] + H+ [cytosol] + Nicotinamide adenine dinucleotide phosphate - reduced [cytosol] + 0.0103009 enzyme pool pseudometabolite [extracellular space] -> (R)-3-hydroxy-cis-vacc-11-enoyl-[acyl-carrier protein] [cytosol] + Nicotinamide adenine dinucleotide phosphate [cytosol]
   Genes: fabG [b1093]
   MetaNetX MNXR94949

16. 3-hydroxyacyl-[acyl-carrier-protein] dehydratase (n-C18:1) (3HAD181_fw), EC 4.2.1.61
   (R)-3-hydroxy-cis-vacc-11-enoyl-[acyl-carrier protein] [cytosol] + 0.00364782 enzyme pool pseudometabolite [extracellular space] -> H2O [cytosol] + Trans-3-cis-11-vacceoyl-[acyl-carrier protein] [cytosol]
   Genes: fabZ [b0180]
   MetaNetX MNXR94884

17. Enoyl-[acyl-carrier-protein] reductase (NADH) (n-C18:1) (EAR181x_fw), EC 1.3.1.9
   H+ [cytosol] + Nicotinamide adenine dinucleotide - reduced [cytosol] + Trans-3-cis-11-vacceoyl-[acyl-carrier protein] [cytosol] + 0.0283838 enzyme pool pseudometabolite [extracellular space] -> Nicotinamide adenine dinucleotide [cytosol] + Cis-octadec-11-enoyl-[acyl-carrier protein] (n-C18:1) [cytosol]
   Genes: fabI [b1288]
   MetaNetX MNXR97861

18. Enoyl-[acyl-carrier-protein] reductase (NADPH) (n-C18:1) (EAR181y_fw), EC 1.3.1.10
   H+ + Nicotinamide adenine dinucleotide phosphate - reduced + Trans-3-cis-11-vacceoyl-[acyl-carrier protein] -> Nicotinamide adenine dinucleotide phosphate + Cis-octadec-11-enoyl-[acyl-carrier protein] (n-C18:1)  (cytosol)
   MetaNetX MNXR97862

19. Enoyl-[acyl-carrier-protein] reductase (NADPH) (n-C16:1) (EAR161y_fw), EC 1.3.1.10
   H+ + Nicotinamide adenine dinucleotide phosphate - reduced + Trans-3-cis-9-palmitoleoyl-[acyl-carrier protein] -> Cis-hexadec-9-enoyl-[acyl-carrier protein] (n-C16:1) + Nicotinamide adenine dinucleotide phosphate  (cytosol)
   MetaNetX MNXR97858

20. Enoyl-[acyl-carrier-protein] reductase (NADPH) (n-C14:1) (EAR141y_fw), EC 1.3.1.10
   H+ + Nicotinamide adenine dinucleotide phosphate - reduced + Trans-3-cis-7-myristoleoyl-[acyl-carrier protein] -> Nicotinamide adenine dinucleotide phosphate + Cis-tetradec-7-enoyl-[acyl-carrier protein] (n-C14:1)  (cytosol)
   MetaNetX MNXR97854

21. Enoyl-[acyl-carrier-protein] reductase (NADPH) (n-C12:1) (EAR121y_fw), EC 1.3.1.10
   H+ + Nicotinamide adenine dinucleotide phosphate - reduced + Trans-3-cis-5-dodecenoyl-[acyl-carrier protein] -> Cis-dodec-5-enoyl-[acyl-carrier protein] (n-C12:1) + Nicotinamide adenine dinucleotide phosphate  (cytosol)
   MetaNetX MNXR97850

22. Trans-2-decenoyl-ACP isomerase (T2DECAI_bw)
   Cis-dec-3-enoyl-[acyl-carrier protein] (n-C10:1) [cytosol] + 0.00368576 enzyme pool pseudometabolite [extracellular space] -> Trans-Dec-2-enoyl-[acyl-carrier protein] [cytosol]
   Genes: fabA [b0954]
   MetaNetX MNXR104659

23. Enoyl-[acyl-carrier-protein] reductase (NADPH) (n-C10:0) (EAR100y_fw), EC 2.3.1.86
   H+ [cytosol] + Nicotinamide adenine dinucleotide phosphate - reduced [cytosol] + Trans-Dec-2-enoyl-[acyl-carrier protein] [cytosol] + 0.0018497 enzyme pool pseudometabolite [extracellular space] -> Decanoyl-ACP (n-C10:0ACP) [cytosol] + Nicotinamide adenine dinucleotide phosphate [cytosol]
   Genes: fabI [b1288]
   MetaNetX MNXR97846

24. 3-oxoacyl-[acyl-carrier-protein] synthase (n-C12:0) (3OAS120_fw), EC 2.3.1.86
   Decanoyl-ACP (n-C10:0ACP) [cytosol] + H+ [cytosol] + Malonyl-[acyl-carrier protein] [cytosol] + 0.00509045 enzyme pool pseudometabolite [extracellular space] -> 3-Oxododecanoyl-[acyl-carrier protein] [cytosol] + Acyl carrier protein [cytosol] + CO2 [cytosol]
   Genes: (fabF [b1095] and acpP [b1094]) or (fabB [b2323] and acpP [b1094])
   MetaNetX MNXR94955

25. 3-oxoacyl-[acyl-carrier-protein] reductase (n-C12:0) (3OAR120_fw), EC 2.3.1.86, 2.3.1.-, 2.3.1.85, 1.1.1.100
   3-Oxododecanoyl-[acyl-carrier protein] [cytosol] + H+ [cytosol] + Nicotinamide adenine dinucleotide phosphate - reduced [cytosol] + 0.00121652 enzyme pool pseudometabolite [extracellular space] -> (R)-3-Hydroxydodecanoyl-[acyl-carrier protein] [cytosol] + Nicotinamide adenine dinucleotide phosphate [cytosol]
   Genes: fabG [b1093]
   KEGG R04964; MetaNetX MNXR152657

26. 3-hydroxyacyl-[acyl-carrier-protein] dehydratase (n-C12:0) (3HAD120_fw), EC 2.3.1.85, 4.2.1.58, 4.2.1.60, 2.3.1.86, 4.2.1.61, 4.2.1.59, 2.3.1.-
   (R)-3-Hydroxydodecanoyl-[acyl-carrier protein] [cytosol] + 0.000796656 enzyme pool pseudometabolite [extracellular space] -> H2O [cytosol] + Trans-Dodec-2-enoyl-[acyl-carrier protein] [cytosol]
   Genes: fabZ [b0180] or fabA [b0954]
   KEGG R04965; MetaNetX MNXR152620

27. Enoyl-[acyl-carrier-protein] reductase (NADPH) (n-C12:0) (EAR120y_fw), EC 2.3.1.86
   H+ [cytosol] + Nicotinamide adenine dinucleotide phosphate - reduced [cytosol] + Trans-Dodec-2-enoyl-[acyl-carrier protein] [cytosol] + 0.00184972 enzyme pool pseudometabolite [extracellular space] -> Dodecanoyl-ACP (n-C12:0ACP) [cytosol] + Nicotinamide adenine dinucleotide phosphate [cytosol]
   Genes: fabI [b1288]
   MetaNetX MNXR148946

28. 3-oxoacyl-[acyl-carrier-protein] synthase (n-C14:0) (3OAS140_fw), EC 2.3.1.86
   Dodecanoyl-ACP (n-C12:0ACP) [cytosol] + H+ [cytosol] + Malonyl-[acyl-carrier protein] [cytosol] + 0.00720057 enzyme pool pseudometabolite [extracellular space] -> 3-Oxotetradecanoyl-[acyl-carrier protein] [cytosol] + Acyl carrier protein [cytosol] + CO2 [cytosol]
   Genes: (fabF [b1095] and acpP [b1094]) or (fabB [b2323] and acpP [b1094])
   MetaNetX MNXR94957

29. 3-oxoacyl-[acyl-carrier-protein] reductase (n-C14:0) (3OAR140_fw), EC 2.3.1.86, 2.3.1.-, 2.3.1.85, 1.1.1.100
   3-Oxotetradecanoyl-[acyl-carrier protein] [cytosol] + H+ [cytosol] + Nicotinamide adenine dinucleotide phosphate - reduced [cytosol] + 0.00124841 enzyme pool pseudometabolite [extracellular space] -> (R)-3-Hydroxytetradecanoyl-[acyl-carrier protein] [cytosol] + Nicotinamide adenine dinucleotide phosphate [cytosol]
   Genes: fabG [b1093]
   KEGG R04566; MetaNetX MNXR152660

30. 3-hydroxyacyl-[acyl-carrier-protein] dehydratase (n-C14:0) (3HAD140_fw), EC 2.3.1.85, 2.3.1.86, 4.2.1.61, 4.2.1.59, 2.3.1.-
   (R)-3-Hydroxytetradecanoyl-[acyl-carrier protein] [cytosol] + 0.00100013 enzyme pool pseudometabolite [extracellular space] -> H2O [cytosol] + Trans-Tetradec-2-enoyl-[acyl-carrier protein] [cytosol]
   Genes: fabZ [b0180] or fabA [b0954]
   KEGG R04568; MetaNetX MNXR152623

31. Enoyl-[acyl-carrier-protein] reductase (NADH) (n-C14:0) (EAR140x_fw), EC 2.3.1.-
   H+ [cytosol] + Nicotinamide adenine dinucleotide - reduced [cytosol] + Trans-Tetradec-2-enoyl-[acyl-carrier protein] [cytosol] + 0.010636 enzyme pool pseudometabolite [extracellular space] -> Myristoyl-ACP (n-C14:0ACP) [cytosol] + Nicotinamide adenine dinucleotide [cytosol]
   Genes: fabI [b1288]
   MetaNetX MNXR97851

32. 3-oxoacyl-[acyl-carrier-protein] synthase (n-C16:0) (3OAS160_fw), EC 2.3.1.86
   H+ [cytosol] + Malonyl-[acyl-carrier protein] [cytosol] + Myristoyl-ACP (n-C14:0ACP) [cytosol] + 0.00585898 enzyme pool pseudometabolite [extracellular space] -> 3-Oxohexadecanoyl-[acyl-carrier protein] [cytosol] + Acyl carrier protein [cytosol] + CO2 [cytosol]
   Genes: (fabF [b1095] and acpP [b1094]) or (fabB [b2323] and acpP [b1094])
   MetaNetX MNXR94959

33. 3-oxoacyl-[acyl-carrier-protein] reductase (n-C16:0) (3OAR160_fw), EC 2.3.1.86, 2.3.1.-, 2.3.1.85, 1.1.1.100
   3-Oxohexadecanoyl-[acyl-carrier protein] [cytosol] + H+ [cytosol] + Nicotinamide adenine dinucleotide phosphate - reduced [cytosol] + 0.00181819 enzyme pool pseudometabolite [extracellular space] -> R-3-hydroxypalmitoyl-[acyl-carrier protein] [cytosol] + Nicotinamide adenine dinucleotide phosphate [cytosol]
   Genes: fabG [b1093]
   KEGG R04543; MetaNetX MNXR152664

34. 3-hydroxyacyl-[acyl-carrier-protein] dehydratase (n-C16:0) (3HAD160_fw), EC 2.3.1.85, 2.3.1.86, 4.2.1.61, 4.2.1.59, 2.3.1.-
   R-3-hydroxypalmitoyl-[acyl-carrier protein] [cytosol] + 0.00100004 enzyme pool pseudometabolite [extracellular space] -> H2O [cytosol] + Trans-Hexadec-2-enoyl-[acyl-carrier protein] [cytosol]
   Genes: fabZ [b0180] or fabA [b0954]
   KEGG R04544; MetaNetX MNXR152627

35. Enoyl-[acyl-carrier-protein] reductase (NADPH) (n-C16:0) (EAR160y_fw), EC 1.3.1.10
   H+ [cytosol] + Nicotinamide adenine dinucleotide phosphate - reduced [cytosol] + Trans-Hexadec-2-enoyl-[acyl-carrier protein] [cytosol] + 0.00250395 enzyme pool pseudometabolite [extracellular space] -> Nicotinamide adenine dinucleotide phosphate [cytosol] + Palmitoyl-ACP (n-C16:0ACP) [cytosol]
   Genes: fabI [b1288]
   MetaNetX MNXR149094

36. 3-oxoacyl-[acyl-carrier-protein] synthase (n-C18:0) (3OAS180_fw), EC 2.3.1.41
   H+ [cytosol] + Malonyl-[acyl-carrier protein] [cytosol] + Palmitoyl-ACP (n-C16:0ACP) [cytosol] + 0.00833782 enzyme pool pseudometabolite [extracellular space] -> 3-Oxooctadecanoyl-[acyl-carrier protein] [cytosol] + Acyl carrier protein [cytosol] + CO2 [cytosol]
   Genes: (fabF [b1095] and acpP [b1094]) or (fabB [b2323] and acpP [b1094])
   MetaNetX MNXR94961

37. 3-oxoacyl-[acyl-carrier-protein] reductase (n-C18:0) (3OAR180_fw), EC 1.1.1.100
   3-Oxooctadecanoyl-[acyl-carrier protein] [cytosol] + H+ [cytosol] + Nicotinamide adenine dinucleotide phosphate - reduced [cytosol] + 0.00453818 enzyme pool pseudometabolite [extracellular space] -> (R)-3-Hydroxyoctadecanoyl-[acyl-carrier protein] [cytosol] + Nicotinamide adenine dinucleotide phosphate [cytosol]
   Genes: fabG [b1093]
   MetaNetX MNXR152667

38. 3-hydroxyacyl-[acyl-carrier-protein] dehydratase (n-C18:0) (3HAD180_fw), EC 4.2.1.61, 4.2.1.-, 2.3.1.-
   (R)-3-Hydroxyoctadecanoyl-[acyl-carrier protein] [cytosol] + 0.00406218 enzyme pool pseudometabolite [extracellular space] -> H2O [cytosol] + Trans-octadec-2-enoyl-[acyl-carrier protein] [cytosol]
   Genes: fabZ [b0180] or fabA [b0954]
   KEGG R07764; MetaNetX MNXR152629

39. Enoyl-[acyl-carrier-protein] reductase (NADH) (n-C18:0) (EAR180x_fw), EC 1.3.1.9
   H+ [cytosol] + Nicotinamide adenine dinucleotide - reduced [cytosol] + Trans-octadec-2-enoyl-[acyl-carrier protein] [cytosol] + 0.00627055 enzyme pool pseudometabolite [extracellular space] -> Nicotinamide adenine dinucleotide [cytosol] + Octadecanoyl-ACP (n-C18:0ACP) [cytosol]
   Genes: fabI [b1288]
   MetaNetX MNXR97859

40. Enoyl-[acyl-carrier-protein] reductase (NADPH) (n-C18:0) (EAR180y_fw), EC 1.3.1.10
   H+ [cytosol] + Nicotinamide adenine dinucleotide phosphate - reduced [cytosol] + Trans-octadec-2-enoyl-[acyl-carrier protein] [cytosol] + 0.00688172 enzyme pool pseudometabolite [extracellular space] -> Nicotinamide adenine dinucleotide phosphate [cytosol] + Octadecanoyl-ACP (n-C18:0ACP) [cytosol]
   Genes: fabI [b1288]
   MetaNetX MNXR97860

41. 3-oxoacyl-[acyl-carrier-protein] reductase (n-C18:0) (3OAR180_bw), EC 1.1.1.100
   (R)-3-Hydroxyoctadecanoyl-[acyl-carrier protein] [cytosol] + Nicotinamide adenine dinucleotide phosphate [cytosol] + 0.00495195 enzyme pool pseudometabolite [extracellular space] -> 3-Oxooctadecanoyl-[acyl-carrier protein] [cytosol] + H+ [cytosol] + Nicotinamide adenine dinucleotide phosphate - reduced [cytosol]
   Genes: fabG [b1093]
   MetaNetX MNXR152667

42. Enoyl-[acyl-carrier-protein] reductase (NADH) (n-C16:0) (EAR160x_fw), EC 1.3.1.9
   H+ [cytosol] + Nicotinamide adenine dinucleotide - reduced [cytosol] + Trans-Hexadec-2-enoyl-[acyl-carrier protein] [cytosol] + 0.0113517 enzyme pool pseudometabolite [extracellular space] -> Nicotinamide adenine dinucleotide [cytosol] + Palmitoyl-ACP (n-C16:0ACP) [cytosol]
   Genes: fabI [b1288]
   MetaNetX MNXR149092

43. 3-oxoacyl-[acyl-carrier-protein] reductase (n-C16:0) (3OAR160_bw), EC 2.3.1.86, 2.3.1.-, 2.3.1.85, 1.1.1.100
   R-3-hydroxypalmitoyl-[acyl-carrier protein] [cytosol] + Nicotinamide adenine dinucleotide phosphate [cytosol] + 0.00332139 enzyme pool pseudometabolite [extracellular space] -> 3-Oxohexadecanoyl-[acyl-carrier protein] [cytosol] + H+ [cytosol] + Nicotinamide adenine dinucleotide phosphate - reduced [cytosol]
   Genes: fabG [b1093]
   KEGG R04543; MetaNetX MNXR152664

44. Enoyl-[acyl-carrier-protein] reductase (NADPH) (n-C14:0) (EAR140y_fw), EC 2.3.1.86
   H+ [cytosol] + Nicotinamide adenine dinucleotide phosphate - reduced [cytosol] + Trans-Tetradec-2-enoyl-[acyl-carrier protein] [cytosol] + 0.00236696 enzyme pool pseudometabolite [extracellular space] -> Myristoyl-ACP (n-C14:0ACP) [cytosol] + Nicotinamide adenine dinucleotide phosphate [cytosol]
   Genes: fabI [b1288]
   MetaNetX MNXR97852

45. 3-oxoacyl-[acyl-carrier-protein] reductase (n-C14:0) (3OAR140_bw), EC 2.3.1.86, 2.3.1.-, 2.3.1.85, 1.1.1.100
   (R)-3-Hydroxytetradecanoyl-[acyl-carrier protein] [cytosol] + Nicotinamide adenine dinucleotide phosphate [cytosol] + 0.0033214 enzyme pool pseudometabolite [extracellular space] -> 3-Oxotetradecanoyl-[acyl-carrier protein] [cytosol] + H+ [cytosol] + Nicotinamide adenine dinucleotide phosphate - reduced [cytosol]
   Genes: fabG [b1093]
   KEGG R04566; MetaNetX MNXR152660

46. Enoyl-[acyl-carrier-protein] reductase (NADH) (n-C12:0) (EAR120x_fw), EC 2.3.1.-
   H+ [cytosol] + Nicotinamide adenine dinucleotide - reduced [cytosol] + Trans-Dodec-2-enoyl-[acyl-carrier protein] [cytosol] + 0.00808856 enzyme pool pseudometabolite [extracellular space] -> Dodecanoyl-ACP (n-C12:0ACP) [cytosol] + Nicotinamide adenine dinucleotide [cytosol]
   Genes: fabI [b1288]
   MetaNetX MNXR148942

47. 3-oxoacyl-[acyl-carrier-protein] reductase (n-C12:0) (3OAR120_bw), EC 2.3.1.86, 2.3.1.-, 2.3.1.85, 1.1.1.100
   (R)-3-Hydroxydodecanoyl-[acyl-carrier protein] [cytosol] + Nicotinamide adenine dinucleotide phosphate [cytosol] + 0.0033214 enzyme pool pseudometabolite [extracellular space] -> 3-Oxododecanoyl-[acyl-carrier protein] [cytosol] + H+ [cytosol] + Nicotinamide adenine dinucleotide phosphate - reduced [cytosol]
   Genes: fabG [b1093]
   KEGG R04964; MetaNetX MNXR152657

48. Enoyl-[acyl-carrier-protein] reductase (NADH) (n-C10:0) (EAR100x_fw), EC 2.3.1.-
   H+ [cytosol] + Nicotinamide adenine dinucleotide - reduced [cytosol] + Trans-Dec-2-enoyl-[acyl-carrier protein] [cytosol] + 0.00808856 enzyme pool pseudometabolite [extracellular space] -> Decanoyl-ACP (n-C10:0ACP) [cytosol] + Nicotinamide adenine dinucleotide [cytosol]
   Genes: fabI [b1288]
   MetaNetX MNXR97845

49. 3-hydroxyacyl-[acyl-carrier-protein] dehydratase (n-C8:0) (3HAD80_fw), EC 2.3.1.85, 4.2.1.58, 2.3.1.86, 4.2.1.61, 4.2.1.59, 2.3.1.-
   (R)-3-Hydroxyoctanoyl-[acyl-carrier protein] [cytosol] + 0.000559636 enzyme pool pseudometabolite [extracellular space] -> H2O [cytosol] + Trans-Oct-2-enoyl-[acyl-carrier protein] [cytosol]
   Genes: fabZ [b0180] or fabA [b0954]
   KEGG R04537; MetaNetX MNXR152639

50. Enoyl-[acyl-carrier-protein] reductase (NADPH) (n-C8:0) (EAR80y_fw), EC 2.3.1.86
   H+ [cytosol] + Nicotinamide adenine dinucleotide phosphate - reduced [cytosol] + Trans-Oct-2-enoyl-[acyl-carrier protein] [cytosol] + 0.00615204 enzyme pool pseudometabolite [extracellular space] -> Nicotinamide adenine dinucleotide phosphate [cytosol] + Octanoyl-ACP (n-C8:0ACP) [cytosol]
   Genes: fabI [b1288]
   MetaNetX MNXR97868

51. 3-oxoacyl-[acyl-carrier-protein] synthase (n-C10:0) (3OAS100_fw), EC 2.3.1.86
   H+ [cytosol] + Malonyl-[acyl-carrier protein] [cytosol] + Octanoyl-ACP (n-C8:0ACP) [cytosol] + 0.00415474 enzyme pool pseudometabolite [extracellular space] -> 3-Oxodecanoyl-[acyl-carrier protein] [cytosol] + Acyl carrier protein [cytosol] + CO2 [cytosol]
   Genes: (fabF [b1095] and acpP [b1094]) or (fabB [b2323] and acpP [b1094])
   MetaNetX MNXR94954

52. 3-oxoacyl-[acyl-carrier-protein] reductase (n-C10:0) (3OAR100_fw), EC 2.3.1.86, 2.3.1.-, 2.3.1.85, 1.1.1.100
   3-Oxodecanoyl-[acyl-carrier protein] [cytosol] + H+ [cytosol] + Nicotinamide adenine dinucleotide phosphate - reduced [cytosol] + 0.000680033 enzyme pool pseudometabolite [extracellular space] -> (R)-3-Hydroxydecanoyl-[acyl-carrier protein] [cytosol] + Nicotinamide adenine dinucleotide phosphate [cytosol]
   Genes: fabG [b1093]
   KEGG R04534; MetaNetX MNXR152653

53. 3-hydroxyacyl-[acyl-carrier-protein] dehydratase (n-C10:0) (3HAD100_fw), EC 2.3.1.85, 4.2.1.58, 4.2.1.60, 2.3.1.86, 4.2.1.61, 4.2.1.59, 2.3.1.-
   (R)-3-Hydroxydecanoyl-[acyl-carrier protein] [cytosol] + 0.00055965 enzyme pool pseudometabolite [extracellular space] -> H2O [cytosol] + Trans-Dec-2-enoyl-[acyl-carrier protein] [cytosol]
   Genes: fabZ [b0180] or fabA [b0954]
   KEGG R04535; MetaNetX MNXR152617

54. 3-oxoacyl-[acyl-carrier-protein] reductase (n-C10:0) (3OAR100_bw), EC 2.3.1.86, 2.3.1.-, 2.3.1.85, 1.1.1.100
   (R)-3-Hydroxydecanoyl-[acyl-carrier protein] [cytosol] + Nicotinamide adenine dinucleotide phosphate [cytosol] + 0.0033214 enzyme pool pseudometabolite [extracellular space] -> 3-Oxodecanoyl-[acyl-carrier protein] [cytosol] + H+ [cytosol] + Nicotinamide adenine dinucleotide phosphate - reduced [cytosol]
   Genes: fabG [b1093]
   KEGG R04534; MetaNetX MNXR152653

55. Enoyl-[acyl-carrier-protein] reductase (NADH) (n-C8:0) (EAR80x_fw), EC 2.3.1.-
   H+ [cytosol] + Nicotinamide adenine dinucleotide - reduced [cytosol] + Trans-Oct-2-enoyl-[acyl-carrier protein] [cytosol] + 0.00117362 enzyme pool pseudometabolite [extracellular space] -> Nicotinamide adenine dinucleotide [cytosol] + Octanoyl-ACP (n-C8:0ACP) [cytosol]
   Genes: fabI [b1288]
   MetaNetX MNXR97867

56. 3-hydroxyacyl-[acyl-carrier-protein] dehydratase (n-C4:0) (3HAD40_fw), EC 4.2.1.58
   (3R)-3-Hydroxyacyl-[acyl-carrier protein] [cytosol] + 0.000559584 enzyme pool pseudometabolite [extracellular space] -> But-2-enoyl-[acyl-carrier protein] [cytosol] + H2O [cytosol]
   Genes: fabZ [b0180] or fabA [b0954]
   MetaNetX MNXR152632

57. Enoyl-[acyl-carrier-protein] reductase (NADH) (n-C4:0) (EAR40x_fw), EC 2.3.1.-
   But-2-enoyl-[acyl-carrier protein] [cytosol] + H+ [cytosol] + Nicotinamide adenine dinucleotide - reduced [cytosol] + 0.00117335 enzyme pool pseudometabolite [extracellular space] -> Butyryl-ACP (n-C4:0ACP) [cytosol] + Nicotinamide adenine dinucleotide [cytosol]
   Genes: fabI [b1288]
   MetaNetX MNXR97863

58. 3-oxoacyl-[acyl-carrier-protein] synthase (n-C6:0) (3OAS60_fw), EC 2.3.1.86
   Butyryl-ACP (n-C4:0ACP) [cytosol] + H+ [cytosol] + Malonyl-[acyl-carrier protein] [cytosol] + 0.00415034 enzyme pool pseudometabolite [extracellular space] -> 3-Oxohexanoyl-[acyl-carrier protein] [cytosol] + Acyl carrier protein [cytosol] + CO2 [cytosol]
   Genes: (fabF [b1095] and acpP [b1094]) or (fabB [b2323] and acpP [b1094])
   MetaNetX MNXR94963

59. 3-oxoacyl-[acyl-carrier-protein] reductase (n-C6:0) (3OAR60_fw), EC 2.3.1.86, 2.3.1.-, 2.3.1.85, 1.1.1.100
   3-Oxohexanoyl-[acyl-carrier protein] [cytosol] + H+ [cytosol] + Nicotinamide adenine dinucleotide phosphate - reduced [cytosol] + 0.000679932 enzyme pool pseudometabolite [extracellular space] -> (R)-3-Hydroxyhexanoyl-[acyl-carrier protein] [cytosol] + Nicotinamide adenine dinucleotide phosphate [cytosol]
   Genes: fabG [b1093]
   KEGG R04953; MetaNetX MNXR152674

60. 3-hydroxyacyl-[acyl-carrier-protein] dehydratase (n-C6:0) (3HAD60_fw), EC 2.3.1.85, 4.2.1.58, 2.3.1.86, 4.2.1.59, 2.3.1.-
   (R)-3-Hydroxyhexanoyl-[acyl-carrier protein] [cytosol] + 0.000535171 enzyme pool pseudometabolite [extracellular space] -> H2O [cytosol] + Trans-Hex-2-enoyl-[acyl-carrier protein] [cytosol]
   Genes: fabZ [b0180] or fabA [b0954]
   KEGG R04954; MetaNetX MNXR152636

61. Enoyl-[acyl-carrier-protein] reductase (NADPH) (n-C6:0) (EAR60y_fw), EC 2.3.1.86
   H+ [cytosol] + Nicotinamide adenine dinucleotide phosphate - reduced [cytosol] + Trans-Hex-2-enoyl-[acyl-carrier protein] [cytosol] + 0.00615205 enzyme pool pseudometabolite [extracellular space] -> Hexanoyl-ACP (n-C6:0ACP) [cytosol] + Nicotinamide adenine dinucleotide phosphate [cytosol]
   Genes: fabI [b1288]
   MetaNetX MNXR97866

62. 3-oxoacyl-[acyl-carrier-protein] synthase (n-C8:0) (3OAS80_fw), EC 2.3.1.86
   H+ [cytosol] + Hexanoyl-ACP (n-C6:0ACP) [cytosol] + Malonyl-[acyl-carrier protein] [cytosol] + 0.00415293 enzyme pool pseudometabolite [extracellular space] -> 3-Oxooctanoyl-[acyl-carrier protein] [cytosol] + Acyl carrier protein [cytosol] + CO2 [cytosol]
   Genes: (fabF [b1095] and acpP [b1094]) or (fabB [b2323] and acpP [b1094])
   MetaNetX MNXR94964

63. 3-oxoacyl-[acyl-carrier-protein] reductase (n-C8:0) (3OAR80_fw), EC 2.3.1.86, 2.3.1.-, 2.3.1.85, 1.1.1.100
   3-Oxooctanoyl-[acyl-carrier protein] [cytosol] + H+ [cytosol] + Nicotinamide adenine dinucleotide phosphate - reduced [cytosol] + 0.000679991 enzyme pool pseudometabolite [extracellular space] -> (R)-3-Hydroxyoctanoyl-[acyl-carrier protein] [cytosol] + Nicotinamide adenine dinucleotide phosphate [cytosol]
   Genes: fabG [b1093]
   KEGG R04536; MetaNetX MNXR152677

64. 3-oxoacyl-[acyl-carrier-protein] reductase (n-C8:0) (3OAR80_bw), EC 2.3.1.86, 2.3.1.-, 2.3.1.85, 1.1.1.100
   (R)-3-Hydroxyoctanoyl-[acyl-carrier protein] [cytosol] + Nicotinamide adenine dinucleotide phosphate [cytosol] + 0.0033214 enzyme pool pseudometabolite [extracellular space] -> 3-Oxooctanoyl-[acyl-carrier protein] [cytosol] + H+ [cytosol] + Nicotinamide adenine dinucleotide phosphate - reduced [cytosol]
   Genes: fabG [b1093]
   KEGG R04536; MetaNetX MNXR152677

65. Enoyl-[acyl-carrier-protein] reductase (NADH) (n-C6:0) (EAR60x_fw), EC 2.3.1.-
   H+ [cytosol] + Nicotinamide adenine dinucleotide - reduced [cytosol] + Trans-Hex-2-enoyl-[acyl-carrier protein] [cytosol] + 0.0011735 enzyme pool pseudometabolite [extracellular space] -> Hexanoyl-ACP (n-C6:0ACP) [cytosol] + Nicotinamide adenine dinucleotide [cytosol]
   Genes: fabI [b1288]
   MetaNetX MNXR97865

66. 3-oxoacyl-[acyl-carrier-protein] reductase (n-C6:0) (3OAR60_bw), EC 2.3.1.86, 2.3.1.-, 2.3.1.85, 1.1.1.100
   (R)-3-Hydroxyhexanoyl-[acyl-carrier protein] [cytosol] + Nicotinamide adenine dinucleotide phosphate [cytosol] + 0.0033214 enzyme pool pseudometabolite [extracellular space] -> 3-Oxohexanoyl-[acyl-carrier protein] [cytosol] + H+ [cytosol] + Nicotinamide adenine dinucleotide phosphate - reduced [cytosol]
   Genes: fabG [b1093]
   KEGG R04953; MetaNetX MNXR152674

67. 3-oxoacyl-[acyl-carrier-protein] reductase (n-C4:0) (3OAR40_fw), EC 1.1.1.100
   Acetoacetyl-ACP [cytosol] + H+ [cytosol] + Nicotinamide adenine dinucleotide phosphate - reduced [cytosol] + 0.000679857 enzyme pool pseudometabolite [extracellular space] -> (3R)-3-Hydroxyacyl-[acyl-carrier protein] [cytosol] + Nicotinamide adenine dinucleotide phosphate [cytosol]
   Genes: fabG [b1093]
   MetaNetX MNXR152669

68. 3-oxoacyl-[acyl-carrier-protein] reductase (n-C4:0) (3OAR40_bw), EC 1.1.1.100
   (3R)-3-Hydroxyacyl-[acyl-carrier protein] [cytosol] + Nicotinamide adenine dinucleotide phosphate [cytosol] + 0.0049523 enzyme pool pseudometabolite [extracellular space] -> Acetoacetyl-ACP [cytosol] + H+ [cytosol] + Nicotinamide adenine dinucleotide phosphate - reduced [cytosol]
   Genes: fabG [b1093]
   MetaNetX MNXR152669